all_models_refined (auz107/DS_Lab): Glycerophospholipid Metabolism (part 2 of 2)
Organism: Salmonella enterica
226 reactions and 23 genes.

115. 2 acyl glycerophospho glycerol acyltransferase n C180 (2AGPGAT180)
   ATP + octadecanoate-n-C180 + 2-Acyl-sn-glycero-3-phosphoglycerol-n-C180 -> Diphosphate + AMP + Phosphatidylglycerol-dioctadecanoyl-n-C180  (cytosol)
   Genes: STM3010

116. Lysophospholipase L2 2 acylglycerophosphotidate n C181 (LPLIPAL2A181)
   H2O + 2-octadec-11-enoyl-sn-glycerol-3-phosphate -> 2 H + octadecenoate-n-C181 + Glycerol-3-phosphate  (cytosol)
   Genes: STM3961

117. 2 acyl glycerophospho ethanolamine acyltransferase n C181 (2AGPEAT181)
   ATP + 2-Acyl-sn-glycero-3-phosphoethanolamine-n-C181 + octadecenoate-n-C181 -> Diphosphate + AMP + phosphatidylethanolamine-dioctadec-11-enoyl-n-C181  (cytosol)
   Genes: STM3010

118. 2 acyl glycerophospho glycerol acyltransferase n C181 (2AGPGAT181)
   ATP + octadecenoate-n-C181 + 2-Acyl-sn-glycero-3-phosphoglycerol-n-C181 -> Diphosphate + AMP + Phosphatidylglycerol-dioctadec-11-enoyl-n-C181  (cytosol)
   Genes: STM3010

119. Lysophospholipase L2 2 acylglycerophosphoethanolamine n C120 (LPLIPAL2E120)
   H2O + 2-Acyl-sn-glycero-3-phosphoethanolamine-n-C120 -> H + Dodecanoate-n-C120 + sn-Glycero-3-phosphoethanolamine  (cytosol)
   Genes: STM3961

120. Lysophospholipase L2 2 acylglycerophosphoethanolamine n C140 (LPLIPAL2E140)
   H2O + 2-Acyl-sn-glycero-3-phosphoethanolamine-n-C140 -> H + tetradecanoate-n-C140 + sn-Glycero-3-phosphoethanolamine  (cytosol)
   Genes: STM3961

121. Lysophospholipase L2 2 acylglycerophosphoethanolamine n C141 (LPLIPAL2E141)
   H2O + 2-Acyl-sn-glycero-3-phosphoethanolamine-n-C141 -> H + tetradecenoate-n-C141 + sn-Glycero-3-phosphoethanolamine  (cytosol)
   Genes: STM3961

122. Lysophospholipase L2 2 acylglycerophosphoethanolamine n C160 (LPLIPAL2E160), EC 3.1.1.5
   H2O + 2-Acyl-sn-glycero-3-phosphoethanolamine-n-C160 -> H + Hexadecanoate-n-C160 + sn-Glycero-3-phosphoethanolamine  (cytosol)
   Genes: STM3961

123. Lysophospholipase L2 2 acylglycerophosphoethanolamine n C161 (LPLIPAL2E161)
   H2O + 2-Acyl-sn-glycero-3-phosphoethanolamine-n-C161 -> H + Hexadecenoate-n-C161 + sn-Glycero-3-phosphoethanolamine  (cytosol)
   Genes: STM3961

124. Lysophospholipase L2 2 acylglycerophosphoethanolamine n C180 (LPLIPAL2E180), EC 3.1.1.5
   H2O + 2-Acyl-sn-glycero-3-phosphoethanolamine-n-C180 -> H + octadecanoate-n-C180 + sn-Glycero-3-phosphoethanolamine  (cytosol)
   Genes: STM3961

125. Lysophospholipase L2 2 acylglycerophosphoethanolamine n C181 (LPLIPAL2E181)
   H2O + 2-Acyl-sn-glycero-3-phosphoethanolamine-n-C181 -> H + octadecenoate-n-C181 + sn-Glycero-3-phosphoethanolamine  (cytosol)
   Genes: STM3961

126. Lysophospholipase L2 2 acylglycerophosphoglycerol n C120 (LPLIPAL2G120)
   H2O + 2-Acyl-sn-glycero-3-phosphoglycerol-n-C120 -> H + Dodecanoate-n-C120 + Glycerophosphoglycerol  (cytosol)
   Genes: STM3961

127. Lysophospholipase L2 2 acylglycerophosphoglycerol n C140 (LPLIPAL2G140)
   H2O + 2-Acyl-sn-glycero-3-phosphoglycerol-n-C140 -> H + tetradecanoate-n-C140 + Glycerophosphoglycerol  (cytosol)
   Genes: STM3961

128. Lysophospholipase L2 2 acylglycerophosphoglycerol n C141 (LPLIPAL2G141)
   H2O + 2-Acyl-sn-glycero-3-phosphoglycerol-n-C141 -> H + tetradecenoate-n-C141 + Glycerophosphoglycerol  (cytosol)
   Genes: STM3961

129. Lysophospholipase L2 2 acylglycerophosphoglycerol n C160 (LPLIPAL2G160)
   H2O + 2-Acyl-sn-glycero-3-phosphoglycerol-n-C160 -> H + Hexadecanoate-n-C160 + Glycerophosphoglycerol  (cytosol)
   Genes: STM3961

130. Lysophospholipase L2 2 acylglycerophosphoglycerol n C161 (LPLIPAL2G161)
   H2O + 2-Acyl-sn-glycero-3-phosphoglycerol-n-C161 -> H + Hexadecenoate-n-C161 + Glycerophosphoglycerol  (cytosol)
   Genes: STM3961

131. Lysophospholipase L2 2 acylglycerophosphoglycerol n C180 (LPLIPAL2G180)
   H2O + 2-Acyl-sn-glycero-3-phosphoglycerol-n-C180 -> H + octadecanoate-n-C180 + Glycerophosphoglycerol  (cytosol)
   Genes: STM3961

132. Lysophospholipase L2 2 acylglycerophosphoglycerol n C181 (LPLIPAL2G181)
   H2O + 2-Acyl-sn-glycero-3-phosphoglycerol-n-C181 -> H + octadecenoate-n-C181 + Glycerophosphoglycerol  (cytosol)
   Genes: STM3961

133. phosphatidylglycerol phosphate phosphatase periplasm n C140 (PGPP120pp), EC 3.1.3.27
   H2O + Phosphatidylglycerophosphate-didodecanoyl-n-C120 -> Phosphate + Phosphatidylglycerol-didodecanoyl-n-C120  (periplasm)
   Genes: STM1710 or STM0420

134. cardiolipin synthase periplasmic n C120 (CLPNS120pp)
   2 Phosphatidylglycerol-didodecanoyl-n-C120 <-> cardiolipin-tetradodecanoyl-n-C120 + Glycerol  (periplasm)
   Genes: STM1739 or STM0812

135. cardiolipin hydrolase periplasm n C120 (CLPNH120pp)
   H2O + cardiolipin-tetradodecanoyl-n-C120 -> H + 1-2-didodecanoyl-sn-glycerol-3-phosphate + Phosphatidylglycerol-didodecanoyl-n-C120  (periplasm)

136. Phosphatidate phosphatase periplasmic n C120 (PAPA120pp)
   H2O + 1-2-didodecanoyl-sn-glycerol-3-phosphate -> 1-2-Diacyl-sn-glycerol-didodecanoyl-n-C120 + Phosphate  (periplasm)
   Genes: STM1710

137. Phospholipase A1 phosphatidate n C120  periplasm (PLIPA1A120pp), EC 3.1.1.32
   H2O + 1-2-didodecanoyl-sn-glycerol-3-phosphate -> 2-dodecanoyl-sn-glycerol-3-phosphate + Dodecanoate-n-C120  (periplasm)
   Genes: STM3957

138. Phospholipase A2 phosphatidate n C120  periplasm (PLIPA2A120pp), EC 3.1.1.4
   H2O + 1-2-didodecanoyl-sn-glycerol-3-phosphate -> H + Dodecanoate-n-C120 + 1-dodecanoyl-sn-glycerol-3-phosphate  (periplasm)
   Genes: STM3957

139. Lysophospholipase L1 2 acylglycerophosphotidate n C120  periplasm (LPLIPAL1A120pp), EC 3.1.1.5
   H2O + 1-dodecanoyl-sn-glycerol-3-phosphate -> H + Dodecanoate-n-C120 + Glycerol-3-phosphate  (periplasm)
   Genes: STM0506

140. Phospholipase A1 phosphatidylglycerol n C120  periplasm (PLIPA1G120pp)
   H2O + Phosphatidylglycerol-didodecanoyl-n-C120 -> H + 2-Acyl-sn-glycero-3-phosphoglycerol-n-C120 + Dodecanoate-n-C120  (periplasm)
   Genes: STM3957

141. Phospholipase A2 phosphatidylglycerol n C120  periplasm (PLIPA2G120pp)
   H2O + Phosphatidylglycerol-didodecanoyl-n-C120 -> H + Dodecanoate-n-C120 + 1-Acyl-sn-glycero-3-phosphoglycerol-n-C120  (periplasm)
   Genes: STM3957

142. Lysophospholipase L1 2 acylglycerophosphoglycerol n C120  periplasm (LPLIPAL1G120pp)
   H2O + 1-Acyl-sn-glycero-3-phosphoglycerol-n-C120 -> H + Dodecanoate-n-C120 + Glycerophosphoglycerol  (periplasm)
   Genes: STM0506

143. Glycerophosphodiester phosphodiesterase Glycerophosphoglycerol (GPDDA4pp), EC 3.1.4.46
   H2O + Glycerophosphoglycerol -> H + Glycerol + Glycerol-3-phosphate  (periplasm)
   Genes: STM2282

144. cardiolipin synthase periplasmic n C140 (CLPNS140pp)
   2 Phosphatidylglycerol-ditetradecanoyl-n-C140 <-> cardiolipin-tetratetradecanoyl-n-C140 + Glycerol  (periplasm)
   Genes: STM1739 or STM0812

145. cardiolipin hydrolase periplasm n C140 (CLPNH140pp)
   H2O + cardiolipin-tetratetradecanoyl-n-C140 -> H + Phosphatidylglycerol-ditetradecanoyl-n-C140 + 1-2-ditetradecanoyl-sn-glycerol-3-phosphate  (periplasm)

146. Phosphatidate phosphatase periplasmic n C140 (PAPA140pp)
   H2O + 1-2-ditetradecanoyl-sn-glycerol-3-phosphate -> 1-2-Diacyl-sn-glycerol-ditetradecanoyl-n-C140 + Phosphate  (periplasm)
   Genes: STM1710

147. Phospholipase A1 phosphatidate n C140  periplasm (PLIPA1A140pp), EC 3.1.1.32
   H2O + 1-2-ditetradecanoyl-sn-glycerol-3-phosphate -> 2-tetradecanoyl-sn-glycerol-3-phosphate + tetradecanoate-n-C140  (periplasm)
   Genes: STM3957

148. Phospholipase A2 phosphatidate n C140  periplasm (PLIPA2A140pp), EC 3.1.1.4
   H2O + 1-2-ditetradecanoyl-sn-glycerol-3-phosphate -> H + tetradecanoate-n-C140 + 1-tetradecanoyl-sn-glycerol-3-phosphate  (periplasm)
   Genes: STM3957

149. Lysophospholipase L1 2 acylglycerophosphotidate n C140  periplasm (LPLIPAL1A140pp), EC 3.1.1.5
   H2O + 1-tetradecanoyl-sn-glycerol-3-phosphate -> H + tetradecanoate-n-C140 + Glycerol-3-phosphate  (periplasm)
   Genes: STM0506

150. Phospholipase A1 phosphatidylglycerol n C140  periplasm (PLIPA1G140pp)
   H2O + Phosphatidylglycerol-ditetradecanoyl-n-C140 -> H + 2-Acyl-sn-glycero-3-phosphoglycerol-n-C140 + tetradecanoate-n-C140  (periplasm)
   Genes: STM3957

151. Phospholipase A2 phosphatidylglycerol n C140  periplasm (PLIPA2G140pp)
   H2O + Phosphatidylglycerol-ditetradecanoyl-n-C140 -> H + tetradecanoate-n-C140 + 1-Acyl-sn-glycero-3-phosphoglycerol-n-C140  (periplasm)
   Genes: STM3957

152. Lysophospholipase L1 2 acylglycerophosphoglycerol n C140  periplasm (LPLIPAL1G140pp)
   H2O + 1-Acyl-sn-glycero-3-phosphoglycerol-n-C140 -> H + tetradecanoate-n-C140 + Glycerophosphoglycerol  (periplasm)
   Genes: STM0506

153. cardiolipin synthase periplasmic n C141 (CLPNS141pp)
   2 Phosphatidylglycerol-ditetradec-7-enoyl-n-C141 <-> cardiolipin-tetratetradec-7-enoyl-n-C141 + Glycerol  (periplasm)
   Genes: STM1739 or STM0812

154. cardiolipin hydrolase periplasm n C141 (CLPNH141pp)
   H2O + cardiolipin-tetratetradec-7-enoyl-n-C141 -> H + Phosphatidylglycerol-ditetradec-7-enoyl-n-C141 + 1-2-ditetradec-7-enoyl-sn-glycerol-3-phosphate  (periplasm)

155. Phosphatidate phosphatase periplasmic n C141 (PAPA141pp)
   H2O + 1-2-ditetradec-7-enoyl-sn-glycerol-3-phosphate -> 1-2-Diacyl-sn-glycerol-ditetradec-7-enoyl-n-C141 + Phosphate  (periplasm)
   Genes: STM1710

156. Phospholipase A1 phosphatidate n C141  periplasm (PLIPA1A141pp), EC 3.1.1.32
   H2O + 1-2-ditetradec-7-enoyl-sn-glycerol-3-phosphate -> 2-tetradec-7-enoyl-sn-glycerol-3-phosphate + tetradecenoate-n-C141  (periplasm)
   Genes: STM3957

157. Phospholipase A2 phosphatidate n C141  periplasm (PLIPA2A141pp), EC 3.1.1.4
   H2O + 1-2-ditetradec-7-enoyl-sn-glycerol-3-phosphate -> H + tetradecenoate-n-C141 + 1-tetradec-7-enoyl-sn-glycerol-3-phosphate  (periplasm)
   Genes: STM3957

158. Lysophospholipase L1 2 acylglycerophosphotidate n C141  periplasm (LPLIPAL1A141pp), EC 3.1.1.5
   H2O + 1-tetradec-7-enoyl-sn-glycerol-3-phosphate -> H + tetradecenoate-n-C141 + Glycerol-3-phosphate  (periplasm)
   Genes: STM0506

159. Phospholipase A1 phosphatidylglycerol n C141  periplasm (PLIPA1G141pp)
   H2O + Phosphatidylglycerol-ditetradec-7-enoyl-n-C141 -> H + 2-Acyl-sn-glycero-3-phosphoglycerol-n-C141 + tetradecenoate-n-C141  (periplasm)
   Genes: STM3957

160. Phospholipase A2 phosphatidylglycerol n C141  periplasm (PLIPA2G141pp)
   H2O + Phosphatidylglycerol-ditetradec-7-enoyl-n-C141 -> H + tetradecenoate-n-C141 + 1-Acyl-sn-glycero-3-phosphoglycerol-n-C141  (periplasm)
   Genes: STM3957

161. Lysophospholipase L1 2 acylglycerophosphoglycerol n C141  periplasm (LPLIPAL1G141pp)
   H2O + 1-Acyl-sn-glycero-3-phosphoglycerol-n-C141 -> H + tetradecenoate-n-C141 + Glycerophosphoglycerol  (periplasm)
   Genes: STM0506

162. cardiolipin synthase periplasmic n C160 (CLPNS160pp)
   2 Phosphatidylglycerol-dihexadecanoyl-n-C160 <-> cardiolipin-tetrahexadecanoyl-n-C160 + Glycerol  (periplasm)
   Genes: STM1739 or STM0812

163. cardiolipin hydrolase periplasm n C160 (CLPNH160pp)
   H2O + cardiolipin-tetrahexadecanoyl-n-C160 -> H + Phosphatidylglycerol-dihexadecanoyl-n-C160 + 1-2-dihexadecanoyl-sn-glycerol-3-phosphate  (periplasm)

164. Phosphatidate phosphatase periplasmic n C160 (PAPA160pp), EC 3.1.3.4
   H2O + 1-2-dihexadecanoyl-sn-glycerol-3-phosphate -> 1-2-Diacyl-sn-glycerol-dihexadecanoyl-n-C160 + Phosphate  (periplasm)
   Genes: STM1710

165. Phospholipase A1 phosphatidate n C160  periplasm (PLIPA1A160pp), EC 3.1.1.32
   H2O + 1-2-dihexadecanoyl-sn-glycerol-3-phosphate -> 2-hexadecanoyl-sn-glycerol-3-phosphate + Hexadecanoate-n-C160  (periplasm)
   Genes: STM3957

166. Phospholipase A2 phosphatidate n C160  periplasm (PLIPA2A160pp), EC 3.1.1.4
   H2O + 1-2-dihexadecanoyl-sn-glycerol-3-phosphate -> H + Hexadecanoate-n-C160 + 1-hexadecanoyl-sn-glycerol-3-phosphate  (periplasm)
   Genes: STM3957

167. Lysophospholipase L1 2 acylglycerophosphotidate n C160  periplasm (LPLIPAL1A160pp), EC 3.1.1.5
   H2O + 1-hexadecanoyl-sn-glycerol-3-phosphate -> H + Hexadecanoate-n-C160 + Glycerol-3-phosphate  (periplasm)
   Genes: STM0506

168. Phospholipase A1 phosphatidylglycerol n C160  periplasm (PLIPA1G160pp)
   H2O + Phosphatidylglycerol-dihexadecanoyl-n-C160 -> H + 2-Acyl-sn-glycero-3-phosphoglycerol-n-C160 + Hexadecanoate-n-C160  (periplasm)
   Genes: STM3957

169. Phospholipase A2 phosphatidylglycerol n C160  periplasm (PLIPA2G160pp)
   H2O + Phosphatidylglycerol-dihexadecanoyl-n-C160 -> H + Hexadecanoate-n-C160 + 1-Acyl-sn-glycero-3-phosphoglycerol-n-C160  (periplasm)
   Genes: STM3957

170. Lysophospholipase L1 2 acylglycerophosphoglycerol n C160  periplasm (LPLIPAL1G160pp)
   H2O + 1-Acyl-sn-glycero-3-phosphoglycerol-n-C160 -> H + Hexadecanoate-n-C160 + Glycerophosphoglycerol  (periplasm)
   Genes: STM0506

171. cardiolipin synthase periplasmic n C161 (CLPNS161pp)
   2 Phosphatidylglycerol-dihexadec-9-enoyl-n-C161 <-> cardiolipin-tetrahexadec-9-enoyl-n-C161 + Glycerol  (periplasm)
   Genes: STM1739 or STM0812

172. cardiolipin hydrolase periplasm n C161 (CLPNH161pp)
   H2O + cardiolipin-tetrahexadec-9-enoyl-n-C161 -> H + 1-2-dihexadec-9-enoyl-sn-glycerol-3-phosphate + Phosphatidylglycerol-dihexadec-9-enoyl-n-C161  (periplasm)

173. Phosphatidate phosphatase periplasmic n C161 (PAPA161pp)
   H2O + 1-2-dihexadec-9-enoyl-sn-glycerol-3-phosphate -> 1-2-Diacyl-sn-glycerol-dihexadec-9-enoyl-n-C161 + Phosphate  (periplasm)
   Genes: STM1710

174. Phospholipase A1 phosphatidate n C161  periplasm (PLIPA1A161pp)
   H2O + 1-2-dihexadec-9-enoyl-sn-glycerol-3-phosphate -> 2-hexadec-9-enoyl-sn-glycerol-3-phosphate + Hexadecenoate-n-C161  (periplasm)
   Genes: STM3957

175. Phospholipase A2 phosphatidate n C161  periplasm (PLIPA2A161pp)
   H2O + 1-2-dihexadec-9-enoyl-sn-glycerol-3-phosphate -> H + Hexadecenoate-n-C161 + 1-hexadec-9-enoyl-sn-glycerol-3-phosphate  (periplasm)
   Genes: STM3957

176. Lysophospholipase L1 2 acylglycerophosphotidate n C161  periplasm (LPLIPAL1A161pp)
   H2O + 1-hexadec-9-enoyl-sn-glycerol-3-phosphate -> H + Hexadecenoate-n-C161 + Glycerol-3-phosphate  (periplasm)
   Genes: STM0506

177. Phospholipase A1 phosphatidylglycerol n C161  periplasm (PLIPA1G161pp)
   H2O + Phosphatidylglycerol-dihexadec-9-enoyl-n-C161 -> H + 2-Acyl-sn-glycero-3-phosphoglycerol-n-C161 + Hexadecenoate-n-C161  (periplasm)
   Genes: STM3957

178. Phospholipase A2 phosphatidylglycerol n C161  periplasm (PLIPA2G161pp)
   H2O + Phosphatidylglycerol-dihexadec-9-enoyl-n-C161 -> H + Hexadecenoate-n-C161 + 1-Acyl-sn-glycero-3-phosphoglycerol-n-C161  (periplasm)
   Genes: STM3957

179. Lysophospholipase L1 2 acylglycerophosphoglycerol n C161  periplasm (LPLIPAL1G161pp)
   H2O + 1-Acyl-sn-glycero-3-phosphoglycerol-n-C161 -> H + Hexadecenoate-n-C161 + Glycerophosphoglycerol  (periplasm)
   Genes: STM0506

180. cardiolipin synthase periplasmic n C180 (CLPNS180pp)
   2 Phosphatidylglycerol-dioctadecanoyl-n-C180 <-> cardiolipin-tetraoctadecanoyl-n-C180 + Glycerol  (periplasm)
   Genes: STM1739 or STM0812

181. cardiolipin hydrolase periplasm n C180 (CLPNH180pp)
   H2O + cardiolipin-tetraoctadecanoyl-n-C180 -> H + Phosphatidylglycerol-dioctadecanoyl-n-C180 + 1-2-dioctadecanoyl-sn-glycerol-3-phosphate  (periplasm)

182. Phosphatidate phosphatase periplasmic n C180 (PAPA180pp)
   H2O + 1-2-dioctadecanoyl-sn-glycerol-3-phosphate -> 1-2-Diacyl-sn-glycerol-dioctadecanoyl-n-C180 + Phosphate  (periplasm)
   Genes: STM1710

183. Phospholipase A1 phosphatidate n C180  periplasm (PLIPA1A180pp), EC 3.1.1.32
   H2O + 1-2-dioctadecanoyl-sn-glycerol-3-phosphate -> 2-octadecanoyl-sn-glycerol-3-phosphate + octadecanoate-n-C180  (periplasm)
   Genes: STM3957

184. Phospholipase A2 phosphatidate n C180  periplasm (PLIPA2A180pp), EC 3.1.1.4
   H2O + 1-2-dioctadecanoyl-sn-glycerol-3-phosphate -> H + octadecanoate-n-C180 + 1-octadecanoyl-sn-glycerol-3-phosphate  (periplasm)
   Genes: STM3957

185. Lysophospholipase L1 2 acylglycerophosphotidate n C180  periplasm (LPLIPAL1A180pp), EC 3.1.1.5
   H2O + 1-octadecanoyl-sn-glycerol-3-phosphate -> H + octadecanoate-n-C180 + Glycerol-3-phosphate  (periplasm)
   Genes: STM0506

186. Phospholipase A1 phosphatidylglycerol n C180  periplasm (PLIPA1G180pp)
   H2O + Phosphatidylglycerol-dioctadecanoyl-n-C180 -> H + 2-Acyl-sn-glycero-3-phosphoglycerol-n-C180 + octadecanoate-n-C180  (periplasm)
   Genes: STM3957

187. Phospholipase A2 phosphatidylglycerol n C180  periplasm (PLIPA2G180pp)
   H2O + Phosphatidylglycerol-dioctadecanoyl-n-C180 -> H + octadecanoate-n-C180 + 1-Acyl-sn-glycero-3-phosphoglycerol-n-C180  (periplasm)
   Genes: STM3957

188. Lysophospholipase L1 2 acylglycerophosphoglycerol n C180  periplasm (LPLIPAL1G180pp)
   H2O + 1-Acyl-sn-glycero-3-phosphoglycerol-n-C180 -> H + octadecanoate-n-C180 + Glycerophosphoglycerol  (periplasm)
   Genes: STM0506

189. cardiolipin synthase periplasmic n C181 (CLPNS181pp)
   2 Phosphatidylglycerol-dioctadec-11-enoyl-n-C181 <-> cardiolipin-tetraoctadec-11-enoyl-n-C181 + Glycerol  (periplasm)
   Genes: STM1739 or STM0812

190. cardiolipin hydrolase periplasm n C181 (CLPNH181pp)
   H2O + cardiolipin-tetraoctadec-11-enoyl-n-C181 -> H + Phosphatidylglycerol-dioctadec-11-enoyl-n-C181 + 1-2-dioctadec-11-enoyl-sn-glycerol-3-phosphate  (periplasm)

191. Phosphatidate phosphatase periplasmic n C181 (PAPA181pp)
   H2O + 1-2-dioctadec-11-enoyl-sn-glycerol-3-phosphate -> 1-2-Diacyl-sn-glycerol-dioctadec-11-enoyl-n-C181 + Phosphate  (periplasm)
   Genes: STM1710

192. Phospholipase A1 phosphatidate n C181  periplasm (PLIPA1A181pp)
   H2O + 1-2-dioctadec-11-enoyl-sn-glycerol-3-phosphate -> 2-octadec-11-enoyl-sn-glycerol-3-phosphate + octadecenoate-n-C181  (periplasm)
   Genes: STM3957

193. Phospholipase A2 phosphatidate n C181  periplasm (PLIPA2A181pp)
   H2O + 1-2-dioctadec-11-enoyl-sn-glycerol-3-phosphate -> H + octadecenoate-n-C181 + 1-octadec-11-enoyl-sn-glycerol-3-phosphate  (periplasm)
   Genes: STM3957

194. Lysophospholipase L1 2 acylglycerophosphotidate n C181  periplasm (LPLIPAL1A181pp)
   H2O + 1-octadec-11-enoyl-sn-glycerol-3-phosphate -> H + octadecenoate-n-C181 + Glycerol-3-phosphate  (periplasm)
   Genes: STM0506

195. Phospholipase A1 phosphatidylglycerol n C181  periplasm (PLIPA1G181pp)
   H2O + Phosphatidylglycerol-dioctadec-11-enoyl-n-C181 -> H + 2-Acyl-sn-glycero-3-phosphoglycerol-n-C181 + octadecenoate-n-C181  (periplasm)
   Genes: STM3957

196. Phospholipase A2 phosphatidylglycerol n C181  periplasm (PLIPA2G181pp)
   H2O + Phosphatidylglycerol-dioctadec-11-enoyl-n-C181 -> H + octadecenoate-n-C181 + 1-Acyl-sn-glycero-3-phosphoglycerol-n-C181  (periplasm)
   Genes: STM3957

197. Lysophospholipase L1 2 acylglycerophosphoglycerol n C181  periplasm (LPLIPAL1G181pp)
   H2O + 1-Acyl-sn-glycero-3-phosphoglycerol-n-C181 -> H + octadecenoate-n-C181 + Glycerophosphoglycerol  (periplasm)
   Genes: STM0506

198. phosphatidylglycerol phosphate phosphatase periplasm n C140 (PGPP140pp)
   H2O + Phosphatidylglycerophosphate-ditetradecanoyl-n-C140 -> Phosphate + Phosphatidylglycerol-ditetradecanoyl-n-C140  (periplasm)
   Genes: STM1710 or STM0420

199. phosphatidylglycerol phosphate phosphatase periplasm n C141 (PGPP141pp)
   H2O + Phosphatidylglycerophosphate-ditetradec-7-enoyl-n-C141 -> Phosphate + Phosphatidylglycerol-ditetradec-7-enoyl-n-C141  (periplasm)
   Genes: STM0420 or STM1710

200. phosphatidylglycerol phosphate phosphatase periplasm n C160 (PGPP160pp), EC 3.1.3.27
   H2O + Phosphatidylglycerophosphate-dihexadecanoyl-n-C160 -> Phosphate + Phosphatidylglycerol-dihexadecanoyl-n-C160  (periplasm)
   Genes: STM0420 or STM1710

201. phosphatidylglycerol phosphate phosphatase periplasm n C161 (PGPP161pp), EC 3.1.3.27
   H2O + Phosphatidylglycerophosphate-dihexadec-9-enoyl-n-C161 -> Phosphate + Phosphatidylglycerol-dihexadec-9-enoyl-n-C161  (periplasm)
   Genes: STM1710 or STM0420

202. phosphatidylglycerol phosphate phosphatase periplasm n C180 (PGPP180pp), EC 3.1.3.27
   H2O + Phosphatidylglycerophosphate-dioctadecanoyl-n-C180 -> Phosphate + Phosphatidylglycerol-dioctadecanoyl-n-C180  (periplasm)
   Genes: STM1710 or STM0420

203. phosphatidylglycerol phosphate phosphatase periplasm n C181 (PGPP181pp), EC 3.1.3.27
   H2O + Phosphatidylglycerophosphate-dioctadec-11-enoyl-n-C181 -> Phosphate + Phosphatidylglycerol-dioctadec-11-enoyl-n-C181  (periplasm)
   Genes: STM0420 or STM1710

204. Phospholipase A1 phosphatidylethanolamine n C120  periplasm (PLIPA1E120pp)
   H2O + phosphatidylethanolamine-didodecanoyl-n-C120 -> H + 2-Acyl-sn-glycero-3-phosphoethanolamine-n-C120 + Dodecanoate-n-C120  (periplasm)
   Genes: STM3957

205. Phospholipase A1 phosphatidylethanolamine n C140  periplasm (PLIPA1E140pp)
   H2O + phosphatidylethanolamine-ditetradecanoyl-n-C140 -> H + 2-Acyl-sn-glycero-3-phosphoethanolamine-n-C140 + tetradecanoate-n-C140  (periplasm)
   Genes: STM3957

206. Phospholipase A1 phosphatidylethanolamine n C141  periplasm (PLIPA1E141pp)
   H2O + phosphatidylethanolamine-ditetradec-7-enoyl-n-C141 -> H + 2-Acyl-sn-glycero-3-phosphoethanolamine-n-C141 + tetradecenoate-n-C141  (periplasm)
   Genes: STM3957

207. Phospholipase A1 phosphatidylethanolamine n C160  periplasm (PLIPA1E160pp), EC 3.1.1.32
   H2O + phosphatidylethanolamine-dihexadecanoyl-n-C160 -> H + 2-Acyl-sn-glycero-3-phosphoethanolamine-n-C160 + Hexadecanoate-n-C160  (periplasm)
   Genes: STM3957

208. Phospholipase A1 phosphatidylethanolamine n C161  periplasm (PLIPA1E161pp)
   H2O + phosphatidylethanolamine-dihexadec-9enoyl-n-C161 -> H + 2-Acyl-sn-glycero-3-phosphoethanolamine-n-C161 + Hexadecenoate-n-C161  (periplasm)
   Genes: STM3957

209. Phospholipase A1 phosphatidylethanolamine n C180  periplasm (PLIPA1E180pp), EC 3.1.1.32
   H2O + phosphatidylethanolamine-dioctadecanoyl-n-C180 -> H + 2-Acyl-sn-glycero-3-phosphoethanolamine-n-C180 + octadecanoate-n-C180  (periplasm)
   Genes: STM3957

210. Phospholipase A1 phosphatidylethanolamine n C181  periplasm (PLIPA1E181pp)
   H2O + phosphatidylethanolamine-dioctadec-11-enoyl-n-C181 -> H + 2-Acyl-sn-glycero-3-phosphoethanolamine-n-C181 + octadecenoate-n-C181  (periplasm)
   Genes: STM3957

211. Phospholipase A2 phosphatidylethanolamine n C120  periplasm (PLIPA2E120pp)
   H2O + phosphatidylethanolamine-didodecanoyl-n-C120 -> H + Dodecanoate-n-C120 + 1-Acyl-sn-glycero-3-phosphoethanolamine-n-C120  (periplasm)
   Genes: STM3957

212. Lysophospholipase L1 2 acylglycerophosphoethanolamine n C120  periplasm (LPLIPAL1E120pp)
   H2O + 1-Acyl-sn-glycero-3-phosphoethanolamine-n-C120 -> H + Dodecanoate-n-C120 + sn-Glycero-3-phosphoethanolamine  (periplasm)
   Genes: STM0506

213. Glycerophosphodiester phosphodiesterase Glycerophosphoethanolamine (GPDDA2pp), EC 3.1.4.2, 3.1.4.46
   H2O + sn-Glycero-3-phosphoethanolamine -> H + Ethanolamine + Glycerol-3-phosphate  (periplasm)
   Genes: STM2282

214. Phospholipase A2 phosphatidylethanolamine n C140  periplasm (PLIPA2E140pp)
   H2O + phosphatidylethanolamine-ditetradecanoyl-n-C140 -> H + tetradecanoate-n-C140 + 1-Acyl-sn-glycero-3-phosphoethanolamine-n-C140  (periplasm)
   Genes: STM3957

215. Lysophospholipase L1 2 acylglycerophosphoethanolamine n C140  periplasm (LPLIPAL1E140pp)
   H2O + 1-Acyl-sn-glycero-3-phosphoethanolamine-n-C140 -> H + tetradecanoate-n-C140 + sn-Glycero-3-phosphoethanolamine  (periplasm)
   Genes: STM0506

216. Phospholipase A2 phosphatidylethanolamine n C141  periplasm (PLIPA2E141pp)
   H2O + phosphatidylethanolamine-ditetradec-7-enoyl-n-C141 -> H + tetradecenoate-n-C141 + 1-Acyl-sn-glycero-3-phosphoethanolamine-n-C141  (periplasm)
   Genes: STM3957

217. Lysophospholipase L1 2 acylglycerophosphoethanolamine n C141  periplasm (LPLIPAL1E141pp)
   H2O + 1-Acyl-sn-glycero-3-phosphoethanolamine-n-C141 -> H + tetradecenoate-n-C141 + sn-Glycero-3-phosphoethanolamine  (periplasm)
   Genes: STM0506

218. Phospholipase A2 phosphatidylethanolamine n C160  periplasm (PLIPA2E160pp)
   H2O + phosphatidylethanolamine-dihexadecanoyl-n-C160 -> H + Hexadecanoate-n-C160 + 1-Acyl-sn-glycero-3-phosphoethanolamine-n-C160  (periplasm)
   Genes: STM3957

219. Lysophospholipase L1 2 acylglycerophosphoethanolamine n C160  periplasm (LPLIPAL1E160pp)
   H2O + 1-Acyl-sn-glycero-3-phosphoethanolamine-n-C160 -> H + Hexadecanoate-n-C160 + sn-Glycero-3-phosphoethanolamine  (periplasm)
   Genes: STM0506

220. Phospholipase A2 phosphatidylethanolamine n C161  periplasm (PLIPA2E161pp)
   H2O + phosphatidylethanolamine-dihexadec-9enoyl-n-C161 -> H + Hexadecenoate-n-C161 + 1-Acyl-sn-glycero-3-phosphoethanolamine-n-C161  (periplasm)
   Genes: STM3957

221. Lysophospholipase L1 2 acylglycerophosphoethanolamine n C161  periplasm (LPLIPAL1E161pp)
   H2O + 1-Acyl-sn-glycero-3-phosphoethanolamine-n-C161 -> H + Hexadecenoate-n-C161 + sn-Glycero-3-phosphoethanolamine  (periplasm)
   Genes: STM0506

222. Phospholipase A2 phosphatidylethanolamine n C180  periplasm (PLIPA2E180pp)
   H2O + phosphatidylethanolamine-dioctadecanoyl-n-C180 -> H + octadecanoate-n-C180 + 1-Acyl-sn-glycero-3-phosphoethanolamine-n-C180  (periplasm)
   Genes: STM3957

223. Lysophospholipase L1 2 acylglycerophosphoethanolamine n C180  periplasm (LPLIPAL1E180pp)
   H2O + 1-Acyl-sn-glycero-3-phosphoethanolamine-n-C180 -> H + octadecanoate-n-C180 + sn-Glycero-3-phosphoethanolamine  (periplasm)
   Genes: STM0506

224. Phospholipase A2 phosphatidylethanolamine n C181  periplasm (PLIPA2E181pp)
   H2O + phosphatidylethanolamine-dioctadec-11-enoyl-n-C181 -> H + octadecenoate-n-C181 + 1-Acyl-sn-glycero-3-phosphoethanolamine-n-C181  (periplasm)
   Genes: STM3957

225. Lysophospholipase L1 2 acylglycerophosphoethanolamine n C181  periplasm (LPLIPAL1E181pp)
   H2O + 1-Acyl-sn-glycero-3-phosphoethanolamine-n-C181 -> H + octadecenoate-n-C181 + sn-Glycero-3-phosphoethanolamine  (periplasm)
   Genes: STM0506

226. Sulfite reductase (SO3R)
   5 H + 3 Nicotinamide-adenine-dinucleotide--reduced + Sulfite -> 3 H2O + 3 Nicotinamide-adenine-dinucleotide + Hydrogen-sulfide  (cytosol)
   Genes: STM2548 and STM2549 and STM2550